Reactions with no subsystem in Streptococcus pneumoniae GA06083
Subsystem of AGORA2 Streptococcus pneumoniae GA06083, a genome-scale metabolic model of Streptococcus pneumoniae GA06083, version 2.01. It holds 4 reactions and 5 genes.

reaction | equation | compartment | EC | gene rule | PMID
ATP synthase (four protons for one ATP) | ADP [cytosol] + 4 proton [extracellular space] + hydrogenphosphate [cytosol] → ATP [cytosol] + Water [cytosol] + 3 proton [cytosol] | several | 3.6.3.14 | CN69_RS09870 and unknown gene and CN69_RS09875 and unknown genes and CN69_RS09865 and unknown gene and CN69_RS09860 and CN69_RS09855 | -
Trimethylamine N-oxide reductase (menaquinol 8) | proton + Menaquinol 8 + Trimethylamine N-oxide → Water + Menaquinone 8 + trimethylamine | cytosol | 1.6.6.9 | - | -
bio1 | 0.0079397 10-Formyltetrahydrofolate + 0.0079397 2-Demethylmenaquinone 8 + 0.0079397 5-Methyltetrahydrofolate + 0.0079397 acyl carrier protein + 0.0018061 Peptidoglycan polymer (n subunits) + 0.0079397 Adenosylcobalamin + 0.0018061 Anteisoheptadecanoyllipoteichoic acid (n=24), linked, unsubstituted + 0.0018061 Anteisoheptadecanoyllipoteichoic acid (n=24), linked, N-acetyl-D-glucosamine + 0.0018061 Anteisoheptadecanoyllipoteichoic acid (n=24), linked, D-alanine substituted + 0.0018061 Anteisoheptadecanoyllipoteichoic acid (n=24), linked, glucose substituted + 0.26756 L-alanine + 0.0079397 S-Adenosyl-L-methionine + 0.1934 L-arginine + 0.14833 L-asparagine + 0.14833 L-aspartate + 41.2914 ATP + 0.0079397 calcium(2+) + 0.0079397 Chloride + 0.0085871 cardiolipin (tetraoctadecanoyl, n-C18:0) + 0.0085871 cardiolipin (14-methyl-hexadecanoyl, anteiso-C17) + 0.0085871 cardiolipin (15-methyl-hexadecanoyl, iso-C17) + 0.0079397 Coenzyme A + 0.0079397 Co2+ + 0.026124 CTP + 0.0079397 Cu2+ + 0.056954 L-cysteine + 0.016233 dATP + 0.010643 dCTP + 0.010643 dGTP + DNA replication + 0.016233 dTTP + 0.0079397 Flavin adenine dinucleotide oxidized + 0.0079397 Fe2+ + 0.0079397 Fe3+ + 0.261 L-glutamine + 0.261 L-glutamate + 0.40933 Glycine + 0.0018061 glycerol teichoic acid (n=45), linked, unsubstituted + 0.0018061 glycerol teichoic acid (n=45), linked, D-ala substituted + 0.0018061 glycerol teichoic acid (n=45), linked, glucose substituted + 0.0079397 Reduced glutathione + 0.042403 GTP + 41.257 proton + 0.081948 L-histidine + 0.0018061 Isoheptadecanoyllipoteichoic acid (n=24), linked, unsubstituted + 0.0018061 Isoheptadecanoyllipoteichoic acid (n=24), linked, N-acetyl-D-glucosamine + 0.0018061 Isoheptadecanoyllipoteichoic acid (n=24), linked, D-alanine substituted + 0.0018061 Isoheptadecanoyllipoteichoic acid (n=24), linked, glucose substituted + 0.27043 L-isoleucine + 0.0079397 potassium + 0.34746 L-leucine + 0.3237 L-lysine + 0.1135 L-methionine + 0.0079397 magnesium + 0.0079397 Mn2+ + 0.0079397 Menaquinone 8 + 0.0079397 Nicotinamide adenine dinucleotide + 0.0079397 Nicotinamide adenine dinucleotide phosphate + 0.0085871 phosphatidylethanolamine (dioctadecanoyl, n-C18:0) + 0.0085871 Phosphatidylethanolamine (14-methyl-hexadecanoyl, anteiso-C17) + 0.0085871 Phosphatidylethanolamine (15-methyl-hexadecanoyl, iso-C17) + 0.0085871 Phosphatidylglycerol (dioctadecanoyl, n-C18:0) + 0.0085871 Phosphatidylglycerol (14-methyl-hexadecanoyl, anteiso-C17) + 0.0085871 Phosphatidylglycerol (15-methyl-hexadecanoyl, iso-C17) + 0.17619 L-phenylalanine + 0.0079397 Protoheme + 0.16103 L-proline + Protein biosynthesis + 0.0079397 Putrescine + 0.0079397 Pyridoxal 5-phosphate + 0.0079397 Ubiquinone-8 + 0.0079397 Riboflavin + RNA transcription + 0.21675 L-serine + 0.0079397 Siroheme + 0.0079397 sulfate + 0.0079397 Spermidine + 0.0018061 Stearoyllipoteichoic acid (n=24), linked, unsubstituted + 0.0018061 Stearoyllipoteichoic acid (n=24), linked, N-acetyl-D-glucosamine + 0.0018061 Stearoyllipoteichoic acid (n=24), linked, D-alanine substituted + 0.0018061 Stearoyllipoteichoic acid (n=24), linked, glucose substituted + 0.0018061 minor teichoic acid (acetylgalactosamine glucose phosphate, n=30) + 0.0079397 5,6,7,8-Tetrahydrofolate + 0.0079397 Thiamine diphosphate + 0.18684 L-threonine + 0.054496 L-tryptophan + 0.11104 L-tyrosine + 0.0018061 Undecaprenyl diphosphate + 0.028225 UTP + 0.30772 L-valine + 0.0079397 Zinc → 0.0072242 Peptidoglycan polymer (n-1 subunits) + 41.257 ADP + 0.0079397 apoprotein + Produced biomass + 0.0079397 Cobinamide + 0.0079397 5,6-Dimethylbenzimidazole + 45.354 Water + 41.2491 hydrogenphosphate + 0.1849 Diphosphate | cytosol | - | - | -
Trimethylamine N-oxide reductase (demethylmenaquinol 8) | 2-Demethylmenaquinol 8 + proton + Trimethylamine N-oxide → 2-Demethylmenaquinone 8 + Water + trimethylamine | cytosol | 1.6.6.9 | - | -

Genes: CN69_RS09870, CN69_RS09875, CN69_RS09865, CN69_RS09860, CN69_RS09855